Phenylpropanoid biosynthesis in [Eubacterium] sp. CAG:38 (metagenomic species pangenome msp_0048)
Subsystem of Gut microbiome atlas model msp_0048, a genome-scale metabolic model of [Eubacterium] sp. CAG:38 (metagenomic species pangenome msp_0048). It holds 7 reactions.
The model file names no subsystems; reactions are grouped by the subsystem or pathway that their identifiers have in BiGG, VMH, KEGG or MetaCyc, so a group may be only a fragment of its pathway.

1. 3,4-Dihydroxy-trans-cinnamate:CoA ligase (AMP-forming) (rxn01427), EC 6.2.1.12
   ATP + CoA + H+ + Caffeate → PPi + AMP + Caffeoyl-CoA  (cytosol)

2. Ferulate:CoA ligase (AMP-forming) (rxn01571), EC 6.2.1.12
   ATP + CoA + H+ + Ferulate → PPi + AMP + Feruloyl-CoA  (cytosol)

3. Sinapate:CoA ligase (AMP-forming) (rxn01590), EC 6.2.1.12
   ATP + CoA + H+ + Sinapate → PPi + AMP + Sinapoyl-CoA  (cytosol)

4. S-adenosyl-L-methionine:caffeoyl-CoA 3-O-methyltransferase (rxn04432), EC 2.1.1.104
   S-Adenosyl-L-methionine + 5-Hydroxyferuloyl-CoA ⇌ S-Adenosyl-homocysteine + H+ + Sinapoyl-CoA  (cytosol)

5. trans-Cinnamate:CoA ligase (AMP-forming) (rxn01613), EC 6.2.1.12
   ATP + CoA + H+ + (E)-Cinnamate → PPi + AMP + Cinnamoyl-CoA  (cytosol)

6. beta-D-Glucosyl-2-coumarinate glucohydrolase (rxn03402), EC 3.2.1.21
   H2O + beta-D-Glucosyl-2-coumarinate → D-Glucose + 2-Coumarinate  (cytosol)

7. 4-coumarate:CoA ligase (AMP-forming) (rxn04437), EC 6.2.1.12
   ATP + CoA + H+ + 5-Hydroxyferulate → PPi + AMP + 5-Hydroxyferuloyl-CoA  (cytosol)